AGORA2 Actinobacillus pleuropneumoniae serovar 13 str N273: Valine, leucine, and isoleucine metabolism
Organism: Actinobacillus pleuropneumoniae serovar 13 str N273
28 reactions and 26 genes.

1. (2S)-alpha-Leucine 2,3-aminomutase (ALAM)
   L-leucine ⇌ (3R)-beta-Leucine  (cytosol)
   Genes: APPSER13_RS05500 or WP_005612424.1

2. dihydroxy-acid dehydratase (2,3-dihydroxy-3-methylbutanoate) (DHAD1), EC 4.2.1.9
   (R)-2,3-Dihydroxy-3-methylbutanoate → 3-methyl-2-oxobutanoate + H2O  (cytosol)
   Genes: 754262.3.107.peg

3. 3-methyl-2-oxobutanoate synthase (3MOBS), EC 2.3.3.13, 4.1.3.12
   3-Carboxy-3-hydroxy-4-methylpentanoate + CoA + H+ ⇌ 3-methyl-2-oxobutanoate + Acetyl-CoA + H2O  (cytosol)
   Genes: 754262.3.421.peg

4. Valine Transaminase (VALTA), EC 2.6.1.42, 2.6.1.6
   2-Oxoglutarate + L-valine ⇌ 3-methyl-2-oxobutanoate + L-glutamate  (cytosol)
   Genes: 754262.3.82_18.peg

5. Isoleucine Transaminase (ILETA), EC 2.6.1.42
   2-Oxoglutarate + L-isoleucine ⇌ 3-methyl-2-oxopentanoate + L-glutamate  (cytosol)
   Genes: 754262.3.82_18.peg

6. 2-oxoisovalerate dehydrogenase (acylating; 3-methyl-2-oxopentanoate) (OIVD3), EC 1.2.1.25
   3-methyl-2-oxopentanoate + CoA + NAD+ → 2-methylbutanoyl-CoA(4-) + CO2 + NADH  (cytosol)

7. Leucine Transaminase (LEUTA), EC 2.6.1.42, 2.6.1.6, 2.6.1.67
   2-Oxoglutarate + L-leucine ⇌ 4-methyl-2-oxopentanoate + L-glutamate  (cytosol)
   Genes: 754262.3.82_18.peg

8. 2-oxoisovalerate dehydrogenase (acylating; 4-methyl-2-oxopentaoate) (OIVD1r), EC 1.2.1.25
   4-methyl-2-oxopentanoate + CoA + NAD+ ⇌ CO2 + Isovaleryl-CoA + NADH  (cytosol)

9. 3 hydroxyisobutyrate dehydrogenase (HIBD), EC 1.1.1.31
   3-hydroxy-2-methylpropanoate + NAD+ → 2-methyl-3-oxopropanoate + H+ + NADH  (cytosol)
   Genes: APPSER13_RS06275 or APPSER13_RS04760 or APPSER13_RS06275

10. (2R,3S)-3-methylmalate:NAD+ oxidoreductase (IPMD2)
   D-erythro-3-Methylmalate + NAD+ → 2-Oxobutanoate + CO2 + NADH  (cytosol)
   Genes: 754262.3.520.peg

11. (S)-2-Aceto-2-hydroxybutanoate pyruvate-lyase (carboxylating) (ACHBPL), EC 2.2.1.6
   2-Oxobutanoate + Hydroxy ethyl Thiamin diphosphate ⇌ (S)-2-Aceto-2-hydroxybutanoate + Thiamine diphosphate  (cytosol)
   Genes: 754262.3.108_7.peg or 754262.3.109_6.peg or 754262.3.790_6.peg or 754262.3.791_7.peg

12. (S)-2-Aceto-2-hydroxybutanoate isomerase (2AHBUTI), EC 1.1.1.86, 5.4.99.3
   (S)-2-Aceto-2-hydroxybutanoate ⇌ (R)-3-Hydroxy-3-methyl-2-oxopentanoate  (cytosol)
   Genes: (APPSER13_RS09820 or WP_005618323.1) or (WP_005618323.1 or APPSER13_RS09820)

13. (R)-2,3-Dihydroxy-3-methylpentanoate:NADP+ oxidoreductase (23DHMPO), EC 1.1.1.86
   (R)-2,3-Dihydroxy-3-methylpentanoate + NADP+ ⇌ (R)-3-Hydroxy-3-methyl-2-oxopentanoate + H+ + NADPH  (cytosol)
   Genes: (APPSER13_RS09820 or WP_005618323.1) or (APPSER13_RS09820 or WP_005618323.1)

14. ketol-acid reductoisomerase (2-Acetolactate) (KARA2), EC 1.1.1.86
   (S)-2-Aceto-2-hydroxybutanoate + H+ + NADPH ⇌ (R)-2,3-Dihydroxy-3-methylpentanoate + NADP+  (cytosol)
   Genes: 754262.3.1955.peg

15. Dihydroxy-acid dehydratase (2,3-dihydroxy-3-methylpentanoate) (DHAD2), EC 4.2.1.9
   (R)-2,3-Dihydroxy-3-methylpentanoate → 3-methyl-2-oxopentanoate + H2O  (cytosol)
   Genes: 754262.3.107.peg

16. pyruvatethiamin diphosphate acetaldehydetransferase (ACLS_a), EC 2.2.1.6
   H+ + Pyruvate + Thiamine diphosphate → CO2 + Hydroxy ethyl Thiamin diphosphate  (cytosol)
   Genes: ((APPSER13_RS03850 or ilvN or APPSER13_RS00540) and (APPSER13_RS00545 or APPSER13_RS03845)) or APPSER13_RS04200 or (WP_005603275.1 or WP_005617214.1)

17. 2-Acetolactate pyruvate-lyase (carboxylating) (ACLS_b), EC 2.2.1.6
   (S)-2-Acetolactate + Thiamine diphosphate ⇌ Hydroxy ethyl Thiamin diphosphate + Pyruvate  (cytosol)
   Genes: 754262.3.108_7.peg or 754262.3.109_6.peg or 754262.3.790_6.peg or 754262.3.791_7.peg

18. acetolactate synthase (ACLS), EC 2.2.1.6
   H+ + 2 Pyruvate → (S)-2-Acetolactate + CO2  (cytosol)
   Genes: WP_005617214.1 or WP_005603275.1

19. (S)-2-Acetolactate isomerase (ALACI), EC 5.4.99.3, 1.1.1.86
   (S)-2-Acetolactate ⇌ 2-Oxo-3-hydroxyisovalerate  (cytosol)
   Genes: 754262.3.1955.peg

20. ketol-acid reductoisomerase (2,3-dihydroxy-3-methylbutanoate) (KARA3), EC 1.1.1.86
   (R)-2,3-Dihydroxy-3-methylbutanoate + NADP+ ⇌ 2-Oxo-3-hydroxyisovalerate + H+ + NADPH  (cytosol)
   Genes: 754262.3.1955.peg

21. ketol-acid reductoisomerase (2,3-dihydroxy-3-methylbutanoate) (KARA1), EC 1.1.1.86
   (R)-2,3-Dihydroxy-3-methylbutanoate + NADP+ ⇌ (S)-2-Acetolactate + H+ + NADPH  (cytosol)
   Genes: 754262.3.1955.peg

22. Lipoamide synthase (LPAMS), EC 1.2.4.1
   S-Acetyldihydrolipoamide + Thiamine diphosphate → Hydroxy ethyl Thiamin diphosphate + lipoamide  (cytosol)
   Genes: APPSER13_RS04200

23. 3-isopropylmalate dehydrogenase (EC 1.1.1.85) (IPMDr)
   3-Carboxy-2-hydroxy-4-methylpentanoate + NAD+ ⇌ 3-Carboxy-4-methyl-2-oxopentanoate + H+ + NADH  (cytosol)
   Genes: 754262.3.520.peg

24. 2-Oxo-4-methyl-3-carboxypentanoate decarboxylation (OMCDC), EC 1.1.1.85
   3-Carboxy-4-methyl-2-oxopentanoate + H+ → 4-methyl-2-oxopentanoate + CO2  (cytosol)

25. 3-isopropylmalate dehydratase (IPPMIa), EC 4.2.1.33
   3-Carboxy-2-hydroxy-4-methylpentanoate ⇌ 2-Isopropylmaleate + H2O  (cytosol)
   Genes: 754262.3.155_16.peg or 754262.3.156_15.peg

26. 2-isopropylmalate hydratase (IPPMIb), EC 4.2.1.33
   2-Isopropylmaleate + H2O ⇌ 3-Carboxy-3-hydroxy-4-methylpentanoate  (cytosol)
   Genes: 754262.3.155_16.peg or 754262.3.156_15.peg

27. 2-Methylacetyl-CoA thiolase (MACCOAT), EC 2.3.1.16
   2-methylacetoacetyl-CoA(4-) + CoA → Acetyl-CoA + Propanoyl-CoA  (cytosol)
   Genes: APPSER13_RS04755

28. (2R,3S)-2-methylmalyl-CoA hydro-lyase (2-methylfumaryl-CoA-forming) (MMCOAHL)
   L-erythro-3-Methylmalyl-CoA ⇌ H2O + H+ + Mesaconyl-CoA  (cytosol)
   Genes: APPSER13_RS04760